Path2Models BMID000000140291: Peptidoglycan biosynthesis
Organism: Bacillus cereus (strain ATCC 14579 / DSM 31)
15 reactions and 36 genes.
The model assigns no subsystems; reactions are grouped by the KEGG pathway of their KEGG reaction, so a group may be only a fragment of its pathway. Arrows are two-way because the pipeline did not curate directions.

1. UDP-N-acetylmuramoyl-L-alanyl-D-glutamyl-meso-2,6-diaminoheptanedioate:D-alanyl-D-alanine ligase(ADP-forming) (MNXR5251_i), EC 6.3.2.10, 6.3.2.15
   H(+) + UDP-N-acetylmuramoyl-L-alanyl-D-glutamyl-6-carboxy-L-lysyl-D-alanyl-D-alanine + ADP + phosphate ⇌ UDP-N-acetylmuramoyl-L-alanyl-D-gamma-glutamyl-meso-2,6-diaminoheptanedioate(4-) + ATP + D-alanyl-D-alanine  (intracellular)
   Genes: BC0258 or MetaCyc_GJEU_260_MONOMER
   KEGG R04617

2. D-alanine:D-alanine ligase (ADP-forming) (MNXR614_i), EC 6.3.2.4
   H(+) + D-alanyl-D-alanine + ADP + phosphate ⇌ 2 D-alanine zwitterion + ATP  (intracellular)
   Genes: BC0257 or BC2550 or MetaCyc_GJEU_259_MONOMER or MetaCyc_GJEU_2550_MONOMER
   KEGG R01150

3. UDP-N-acetylmuramoyl-L-alanyl-D-glutamyl-L-lysine:alanyl-D-alanine ligase (ADP-forming) (MNXR56012_i), EC 6.3.2.10
   H(+) + ADP + UDP-N-acetyl-alpha-D-muramoyl-L-alanyl-gamma-D-glutamyl-L-lysyl-D-alanyl-D-alanine + phosphate ⇌ ATP + D-alanyl-D-alanine + UDP-N-acetylmuramoyl-L-alanyl-D-gamma-glutamyl-L-lysine(3-)  (intracellular)
   Genes: BC0258
   KEGG R04573

4. UDP-N-acetylmuramoyl-L-alanyl-D-glutamate:L-lysine gamma-ligase (ADP-forming) (MNXR55972_i), EC 6.3.2.7
   H(+) + ADP + UDP-N-acetylmuramoyl-L-alanyl-D-gamma-glutamyl-L-lysine(3-) + phosphate ⇌ ATP + L-lysinium(1+) + UDP-N-acetylmuramoyl-L-alanyl-D-glutamate(4-)  (intracellular)
   Genes: MetaCyc_GJEU_3910_MONOMER
   KEGG R02786

5. UDP-N-acetylmuramoyl-L-alanyl-D-glutamate:(L)-meso-2,6-diaminoheptanedioate gamma-ligase (ADP-forming) (MNXR5186_i), EC 6.3.2.13
   H(+) + UDP-N-acetylmuramoyl-L-alanyl-D-gamma-glutamyl-meso-2,6-diaminoheptanedioate(4-) + ADP + phosphate ⇌ ATP + meso-2,6-diaminopimelic acid dizwitterion + UDP-N-acetylmuramoyl-L-alanyl-D-glutamate(4-)  (intracellular)
   Genes: BC3914 or MetaCyc_GJEU_3910_MONOMER
   KEGG R02788

6. UDP-N-acetylmuramoyl-L-alanine:D-glutamate ligase(ADP-forming) (MNXR5205_i), EC 6.3.2.9
   H(+) + ADP + phosphate + UDP-N-acetylmuramoyl-L-alanyl-D-glutamate(4-) ⇌ UDP-N-acetylmuramoyl-L-alaninate(3-) + ATP + D-glutamate  (intracellular)
   Genes: BC3912 or MetaCyc_GJEU_3908_MONOMER
   KEGG R02783

7. UDP-N-acetylmuramate:L-alanine ligase (ADP-forming) (MNXR55986_i), EC 6.3.2.8
   H(+) + UDP-N-acetylmuramoyl-L-alaninate(3-) + ADP + phosphate ⇌ ATP + L-alanine zwitterion + UDP-N-acetyl-alpha-D-muramate  (intracellular)
   Genes: BC4684 or MetaCyc_GJEU_4680_MONOMER
   KEGG R03193

8. UDP-N-acetylmuramate:NADP+ oxidoreductase (MNXR56251_i), EC 1.1.1.158
   H(+) + NADH(2-) + UDP-N-acetyl-3-O-(1-carboxylatovinyl)-alpha-D-glucosamine ⇌ UDP-N-acetyl-alpha-D-muramate + NAD(+)  (intracellular)
   Genes: BC3909 or BC5063
   KEGG R03191

9. UDP-N-acetylmuramate:NADP+ oxidoreductase (MNXR55988_i), EC 1.1.1.158
   H(+) + UDP-N-acetyl-3-O-(1-carboxylatovinyl)-alpha-D-glucosamine + NADPH ⇌ NADP(+) + UDP-N-acetyl-alpha-D-muramate  (intracellular)
   Genes: BC3909 or BC5063 or MetaCyc_GJEU_1634_MONOMER or MetaCyc_GJEU_3905_MONOMER or MetaCyc_GJEU_5056_MONOMER
   KEGG R03192

10. undecaprenyl-diphosphate phosphohydrolase (MNXR56541_i), EC 3.6.1.27
   H2O + Undecaprenyl diphosphate ⇌ H(+) + ditrans,octacis-undecaprenyl phosphate + phosphate  (intracellular)
   Genes: BC0677 or BC1384 or BC2711 or MetaCyc_GJEU_678_MONOMER or MetaCyc_GJEU_1384_MONOMER or MetaCyc_GJEU_2710_MONOMER
   KEGG R05627

11. UDPMurAc(oyl-L-Ala-D-gamma-Glu-L-Lys-D-Ala-D-Ala):undecaprenyl-phosphate phospho-N-acetylmuramoyl-pentapeptide-transferase (MNXR59903_i), EC 2.7.8.13
   undecaprenyldiphosphonato-N-acetylmuramoyl-L-alanyl-D-gamma-glutamyl-L-lysyl-D-alanyl-D-alanine + UMP(2-) ⇌ UDP-N-acetyl-alpha-D-muramoyl-L-alanyl-gamma-D-glutamyl-L-lysyl-D-alanyl-D-alanine + ditrans,octacis-undecaprenyl phosphate  (intracellular)
   Genes: BC3913
   KEGG R05629

12. UDP-N-acetylmuramoyl-L-alanyl-gamma-D-glutamyl-meso-2,6-diaminopimeloyl-D-alanyl-D-alanine:undecaprenyl-phosphate phospho-N-acetylmuramoyl-pentapeptide-transferase (MNXR36199_i), EC 2.7.8.13
   UDP-N-acetylmuramoyl-L-alanyl-D-glutamyl-6-carboxy-L-lysyl-D-alanyl-D-alanine + ditrans,octacis-undecaprenyl phosphate ⇌ N-acetylmuramoyl-L-alanyl-D-glutamyl-meso-2,6-diaminopimelyl-D-alanyl-D-alanine-diphosphoundecaprenol + UMP(2-)  (intracellular)
   Genes: BC3913 or MetaCyc_GJEU_3909_MONOMER
   KEGG R05630

13. UDP-N-acetyl-D-glucosamine:undecaprenyl-diphospho-N-acetylmuramoyl-L-alanyl-gamma-D-glutamyl-meso-2,6-diaminopimeloyl-D-alanyl-D-alanine 4-beta-N-acetylglucosaminlytransferase (MNXR55985_i), EC 2.4.1.227
   H(+) + N-acetylmuramoyl-L-alanyl-D-glutamyl-meso-2,6-diaminopimelyl-D-alanyl-D-alanine-diphosphoundecaprenyl-N-acetylglucosamine + UDP ⇌ N-acetylmuramoyl-L-alanyl-D-glutamyl-meso-2,6-diaminopimelyl-D-alanyl-D-alanine-diphosphoundecaprenol + UDP-N-acetyl-alpha-D-glucosamine(2-)  (intracellular)
   Genes: BC3748 or BC3910 or BC4249 or MetaCyc_GJEU_5229_MONOMER or MetaCyc_GJEU_3744_MONOMER or MetaCyc_GJEU_3906_MONOMER or MetaCyc_GJEU_4245_MONOMER
   KEGG R05032, R06174

14. Phosphoenolpyruvate:UDP-N-acetyl-D-glucosamine 1-carboxyvinyl-transferase (MNXR55980_i), EC 2.5.1.7
   UDP-N-acetyl-alpha-D-glucosamine(2-) + phosphoenolpyruvate ⇌ UDP-N-acetyl-3-O-(1-carboxylatovinyl)-alpha-D-glucosamine + phosphate  (intracellular)
   Genes: BC5288 or BC5334 or MetaCyc_GJEU_5280_MONOMER or MetaCyc_GJEU_5326_MONOMER
   KEGG R00660

15. UDP-N-acetyl-D-glucosamine:N-acetyl-alpha-D-muramyl(oyl-L-Ala-gamma-D-Glu-L-Lys-D-Ala-D-Ala)-diphosphoundecaprenol 4-beta-N-acetylglucosaminlytransferase (MNXR55984_i), EC 2.4.1.227
   H(+) + undecaprenyldiphosphonato-N-acetyl-(N-acetylglucosaminyl)muramoyl-L-alanyl-gamma-D-glutamyl-L-lysyl-D-alanyl-D-alanine + UDP ⇌ undecaprenyldiphosphonato-N-acetylmuramoyl-L-alanyl-D-gamma-glutamyl-L-lysyl-D-alanyl-D-alanine + UDP-N-acetyl-alpha-D-glucosamine(2-)  (intracellular)
   Genes: BC3748 or BC3910 or BC4249 or MetaCyc_GJEU_3744_MONOMER or MetaCyc_GJEU_3906_MONOMER or MetaCyc_GJEU_4245_MONOMER
   KEGG R05662, R06173